EMBL GEMs Ruminococcus gauvreauii DSM 19829, a genome-scale metabolic model of Ruminococcus gauvreauii DSM 19829: subsystems with one or two reactions
The model file names no subsystems; reactions are grouped by the subsystem or pathway that their identifiers have in BiGG, VMH, KEGG or MetaCyc, so a group may be only a fragment of its pathway.

Aromatic Acid Breakdown
1. HPA permease (3HOXPACt2pp)
   H+ [periplasm] + 3 Hydroxyphenylacetic acid [periplasm] => H+ [cytosol] + 3 Hydroxyphenylacetic acid [cytosol]
   Genes: WP_028527637.1
2. HPA monooxygenase (3HPAOX), EC 1.14.14.9
   H+ + NADH + O2 + 3 Hydroxyphenylacetic acid => H2O + NAD+ + 3-4-Dihydroxyphenylacetate  (cytosol)

Benzoate degradation
1. 3-oxoadipyl-CoA thiolase (3OXCOAT), EC 2.3.1.174
   CoA + 3-Oxoadipyl-CoA => Acetyl-CoA + Succinyl-CoA  (cytosol)
   Genes: WP_028528798.1

Aminosugars metabolism
1. Phosphoacetylglucosamine mutase (ACGAMPM), EC 5.4.2.3
   N-Acetyl-D-glucosamine 6-phosphate <=> N-Acetyl-D-glucosamine 1-phosphate  (cytosol)
   Genes: WP_028529959.1

Fatty Acid Degradation
1. Acyl-CoA dehydrogenase (butanoyl-CoA) (ACOAD1), EC 1.3.99.2
   Crotonoyl-CoA + H+ + NADH => Butanoyl-CoA + NAD+  (cytosol)
   Genes: WP_028530325.1
2. Acyl-CoA dehydrogenase (hexanoyl-CoA) (ACOAD2), EC 1.3.1.44
   H+ + Trans-Hex-2-enoyl-CoA + NADH => Hexanoyl-CoA (n-C6:0CoA) + NAD+  (cytosol)
   Genes: WP_028530325.1

Nucleotides
1. Adenylate kinase (d form) (ADKd)
   DAMP + DATP <=> 2 DADP  (cytosol)
   Genes: WP_028528624.1

Thiamine metabolism
1. 4 amino 5 hydroxymethyl 2 methylpyrimidine synthetase (AHMMPS)
   5-amino-1-(5-phospho-D-ribosyl)imidazole + 2 H+ => 4-Amino-5-hydroxymethyl-2-methylpyrimidine + Glycolaldehyde + Phosphate  (cytosol)
   Genes: WP_028529838.1

Stickland Reaction
1. D-alanine transaminase (ALATA_D), EC 2.6.1.21
   2-Oxoglutarate + D-Alanine <=> D-Glutamate + Pyruvate  (cytosol)
   Genes: WP_028530428.1

1 2 Propanediol Catabolism
1. Alcohol dehydrogenase Propanal (ALCD3ir), EC 1.1.1.202
   H+ + NADH + Propanal <=> NAD+ + 1-Propanol  (cytosol)
   Genes: WP_044983338.1
2. Methylmalonate-semialdehyde dehydrogenase (propanol) (MMSAD2), EC 1.2.1.87
   CoA + NAD+ + Propanal <=> H+ + NADH + Propanoyl-CoA  (cytosol)

Redox Metabolism
1. Aldehyde dehydrogenase  formaldehyde  NAD (ALDD1), EC 1.2.1.46
   Formaldehyde + H2O + NAD+ => Formate + 2 H+ + NADH  (cytosol)
   Genes: WP_083963324.1

Tryptophan metabolism
1. Aldehyde dehydrogenase (indole-3-acetaldehyde, NAD) (ALDD20x), EC 1.2.1.3
   H2O + NAD+ + Indole 3 acetaldehyde => 2 H+ + NADH + Indole 3 acetate  (cytosol)
   Genes: WP_028529006.1
2. Tryptophan transaminase (TRPTA), EC 2.6.1.27
   2-Oxoglutarate + L-Tryptophan <=> L-Glutamate + Indolepyruvate  (cytosol)
   Genes: WP_028529286.1 or WP_028530424.1

Phenylalanine, tyrosine and tryptophan biosynthesis
1. Anthranilate synthase 2 (ANS2), EC 4.1.3.27
   Chorismate + Ammonium => Anthranilate + H+ + H2O + Pyruvate  (cytosol)
   Genes: WP_028527372.1 and WP_028527373.1

Glycine, serine and threonine metabolism
1. Betaine-aldehyde dehydrogenase (BETALDHx), EC 1.2.1.8
   Betaine aldehyde + H2O + NAD+ => Glycine betaine + 2 H+ + NADH  (cytosol)
   Genes: WP_044983204.1

Alternate Carbon and Nitrogen source, Amines and Polyamines Metabolism
1. Betaine-aldehyde dehydrogenase (BETALDHy), EC 1.2.1.8
   Betaine aldehyde + H2O + NADP+ => Glycine betaine + 2 H+ + NADPH  (cytosol)
   Genes: WP_044983204.1
2. CHOLINE-SULFATASE-RXN (CHOLSH), EC 3.1.6.6
   H2O + Choline sulfate => Choline + H+ + Sulfate  (cytosol)
   Genes: WP_028530058.1

Oxidative Phosphorylation
1. Calcium transport via ABC system (CA2abc), EC 3.6.3.8
   ATP [cytosol] + H2O [cytosol] + Calcium [extracellular space] => ADP [cytosol] + Calcium [cytosol] + H+ [cytosol] + Phosphate [cytosol]
   Genes: WP_028527391.1
2. Thioredoxin reductase (NADPH) (TRDR), EC 1.8.1.9
   H+ + NADPH + Oxidized thioredoxin => NADP+ + Reduced thioredoxin  (cytosol)
   Genes: WP_028528471.1

Other Amino Acid Metabolism
1. Choline dehydrogenase (CHOLD), EC 1.1.1.1
   Choline + NAD+ => Betaine aldehyde + H+ + NADH  (cytosol)
   Genes: WP_028529005.1 or WP_083963349.1

Transport, ABC system
1. Choline sulfate ABC transporter (CHOLSabc)
   ATP [cytosol] + H2O [cytosol] + Choline sulfate [periplasm] => ADP [cytosol] + H+ [cytosol] + Phosphate [cytosol] + Choline sulfate [cytosol]

Folate biosynthesis
1. Dihydroneopterin aldolase (DHNPA_1)
   Dihydroneopterin => Glycolaldehyde + 2 Amino 4 hydroxy 6 hydroxymethyl 7 8 dihydropteridine  (cytosol)
   Genes: WP_028530374.1
2. Dihydropteroate synthase (DHPS)
   4-Aminobenzoate + 2 Amino 4 hydroxy 6 hydroxymethyl 7 8 dihydropteridine => Dihydropteroate + H2O  (cytosol)
   Genes: WP_028530373.1

Pyrimidine catabolism
1. Dihydropyrimidinase (5,6-dihydrouracil) (DHPM1), EC 3.5.2.2
   5,6-dihydrouracil + H2O => H+ + N-Carbamoyl-beta-alanine  (cytosol)
   Genes: WP_028528423.1 or WP_044983636.1
2. B-ureidopropionase (UPPN), EC 3.5.1.6
   2 H+ + H2O + N-Carbamoyl-beta-alanine => Beta-Alanine + CO2 + Ammonium  (cytosol)

Riboflavin metabolism
1. GTP cyclohydrolase II (GTPCII)
   GTP + 3 H2O => Formate + 2 H+ + Diphosphate + 2 5 Diamino 6 hydroxy 4 5 phosphoribosylamino pyrimidine  (cytosol)
   Genes: WP_028530003.1
2. Diaminohydroxyphosphoribosylaminopyrimidine deaminase (DHPPDA)
   H+ + H2O + 2 5 Diamino 6 hydroxy 4 5 phosphoribosylamino pyrimidine => 5-Amino-6-(5'-phosphoribosylamino)uracil + Ammonium  (cytosol)
   Genes: WP_028530001.1

Polyprenyl Metabolism
1. Decaprenyl synthase (DPPS), EC 2.5.1.91
   Farnesyl diphosphate + 7 Isopentenyl diphosphate => 7 Diphosphate + All trans Decaprenyl diphosphate  (cytosol)
   Genes: WP_028529222.1
2. Undecaprenyl-diphosphate synthase (UDPDPS)
   Isopentenyl diphosphate + All trans Decaprenyl diphosphate => Diphosphate + Undecaprenyl diphosphate  (cytosol)
   Genes: WP_028529222.1

Fatty Acid Metabolism
1. Fatty acid oxidation (octadecanoate) (FAO3)
   ATP + 9 CoA + 8 FAD + 8 H2O + 8 NAD+ + Octadecanoate (n-C18:0) => 9 Acetyl-CoA + AMP + 8 FADH2 + 8 H+ + 8 NADH + Diphosphate  (cytosol)

Fructose and mannose metabolism
1. D Fructose 1 phosphate D glyceraldehyde 3 phosphate lyase (FBA2), EC 4.1.2.13
   D-Fructose 1-phosphate <=> Dihydroxyacetone phosphate + D-Glyceraldehyde  (cytosol)
   Genes: WP_028529297.1 or WP_044983547.1
2. D sorbitol dehydrogenase  D fructose producing (SBTD_D2), EC 1.1.1.15
   NAD+ + D-Sorbitol => D-Fructose + H+ + NADH  (cytosol)
   Genes: WP_028528301.1 or WP_028529418.1 or WP_028529580.1 or WP_049898063.1

Galactose metabolism
1. Galactose 1 phosphate uridylyltransferase (GALT), EC 2.7.7.64
   Alpha-D-Galactose 1-phosphate + H+ + UTP <=> Diphosphate + UDPgalactose  (cytosol)
   Genes: WP_028529920.1

Putative Transporters
1. D-glucarate transport via proton symport, reversible (GLCRt2r)
   D-Glucarate [extracellular space] + H+ [extracellular space] <=> D-Glucarate [cytosol] + H+ [cytosol]

Glyoxylate Metabolism
1. Glyoxalate carboligase (GLXCL), EC 4.1.1.47
   2 Glyoxylate + H+ => 2-Hydroxy-3-oxopropanoate + CO2  (cytosol)
2. Glycerate kinase (GLYCK), EC 2.7.1.31
   ATP + (R)-Glycerate => 3-Phospho-D-glycerate + ADP + H+  (cytosol)
   Genes: WP_028528757.1

Glyoxylate and dicarboxylate metabolism
1. Glycolate oxidase (GLYCTO1), EC 1.1.3.15
   Glycolate + O2 => Glyoxylate + Hydrogen peroxide  (cytosol)
   Genes: WP_028527753.1
2. Glyoxylate oxidase (GLXO1)
   Glyoxylate + H2O + NAD+ => 2 H+ + NADH + Oxalate  (cytosol)
   Genes: WP_083963324.1

Calvin cycle/Pentose phosphate pathway
1. Glyoxalase I; Ni-dependent (GLYOX_1), EC 4.4.1.5
   (R)-S-Lactoylglutathione <=> Reduced glutathione + Methylglyoxal  (cytosol)

Purine metabolism
1. Gnnuc (GNNUC), EC 3.2.2.8
   Guanosine + H2O => Guanine + D-Ribose  (cytosol)
   Genes: WP_028527736.1

Glutathione metabolism
1. Glutathione hydralase (periplasmic) (GTHRDH_syn), EC 3.4.19, 3.4.19.13
   Reduced glutathione + H2O => Cys-Gly + L-Glutamate  (cytosol)

Nitrite metabolism
1. Hydroxylamine reductase (HAMR), EC 1.7.99.1
   2 H+ + NADH + Hydroxylamine => H2O + NAD+ + Ammonium  (cytosol)
   Genes: WP_044982956.1

Starch and sucrose metabolism
1. Alpha glucosidase (MALT), EC 3.2.1.20
   H2O + Maltose => 2 D-Glucose  (cytosol)
   Genes: WP_028527315.1

Mannan Metabolism
1. Mannase (MANA1)
   H2O + Mannobiose (beta-1,4) => 2 D-Mannose  (cytosol)

Photosynthesis
1. Mehler reaction (MEHLER), EC 1.6.3.2
   H+ + NADPH + 0.5 O2 => H2O + NADP+  (cytosol)
   Genes: WP_028527463.1

Mannitol Metabolism
1. Mannitol dehydrogenase (fructose) (MNLDH2), EC 1.1.1.67
   NAD+ + D-Mannitol => D-Fructose + H+ + NADH  (cytosol)
   Genes: WP_049898414.1
2. Mannitol dehydrogenase (MNLDHr), EC 1.1.1.255
   NAD+ + D-Mannitol <=> H+ + D-Mannose + NADH  (cytosol)
   Genes: WP_049898414.1

Nicotinate and nicotinamide metabolism
1. NAPRTase (NAPRT), EC 2.4.2.11
   H+ + Nicotinate + 5-Phospho-alpha-D-ribose 1-diphosphate => Nicotinate D-ribonucleotide + Diphosphate  (cytosol)
   Genes: WP_028527731.1

Biomass and maintenance functions
1. Nucleoside-triphosphatase (ATP) (NTP1), EC 3.6.4.9
   ATP + H2O => ADP + H+ + Phosphate  (cytosol)
   Genes: WP_028527359.1 or WP_028528017.1 or WP_028528812.1 or WP_083963430.1
2. ATP maintenance requirement (ATPM), EC 3.6.1.15, 3.6.1.3, 3.6.1.5
   ATP + H2O => ADP + H+ + Phosphate  (cytosol)
   Genes: none (spontaneous)

Nitrate Reduction Pathway
1. Nitrite Reductase (hydroxylamine forming) (NTRIR5)
   5 H+ + Nitrite + 2 Ferredoxin (reduced form 4:2) => H2O + 2 Ferredoxin (oxidized form 4:2) + Hydroxylamine  (cytosol)

Photorespiration/Glyoxylate Degredation
1. Oxalate decarboxylase (OXADC), EC 4.1.1.2
   H+ + Oxalate => CO2 + Formate  (cytosol)
   Genes: WP_028530503.1

Sulfur metabolism
1. PAPSSH, EC 3.6.2.2
   H2O + 3'-Phosphoadenylyl sulfate => 2 H+ + Adenosine 3',5'-bisphosphate + Sulfate  (cytosol)

TCA cycle
1. Pyruvate carboxylase (PC), EC 6.4.1.1
   ATP + Bicarbonate + Pyruvate => ADP + H+ + Oxaloacetate + Phosphate  (cytosol)
   Genes: WP_044983280.1
2. Pyruvate dehydrogenase (dihydrolipoamide dehydrogenase) reversible (PDHcr), EC 1.8.1.4
   NAD+ + Dihydrolipoamide => H+ + NADH + Lipoamide  (cytosol)
   Genes: WP_028529428.1 or WP_083963249.1

Gluconeogenesis
1. Pyruvate dehydrogenase (lipoamide) (PDHa), EC 1.2.4.1
   H+ + Pyruvate + Lipoamide => CO2 + S-Acetyldihydrolipoamide  (cytosol)
   Genes: WP_083963249.1
2. Pyruvate dehydrogenase (dihydrolipoamide) reversible (PDHbr), EC 2.3.1.12
   CoA + S-Acetyldihydrolipoamide <=> Acetyl-CoA + Dihydrolipoamide  (cytosol)

Propanoate metabolism
1. Propionyl-CoA carboxylase (PPCOAC), EC 6.4.1.3
   ATP + Bicarbonate + Propanoyl-CoA => ADP + H+ + (S)-Methylmalonyl-CoA + Phosphate  (cytosol)
   Genes: WP_028528400.1

Respiration
1. Polyphosphate kinase (PPK2r)
   ATP + Diphosphate => ADP + Inorganic triphosphate  (cytosol)
   Genes: WP_028528374.1 or WP_044983359.1
2. Polyphosphate kinase (PPKr)
   ATP + Phosphate => ADP + Diphosphate  (cytosol)
   Genes: WP_028528374.1

Nucleotides and nucleic acids
1. Phosphoribosylaminoimidazole synthetase (PRAIS_1), EC 6.3.3.1
   ATP + 2-(Formamido)-N1-(5-phospho-D-ribosyl)acetamidine => ADP + 5-amino-1-(5-phospho-D-ribosyl)imidazole + H+ + Phosphate  (cytosol)
   Genes: WP_044983331.1

Raffinose Metabolism
1. Raffinose hydrolyzing enzyme (RAFH), EC 3.2.1.26
   H2O + Raffinose => D-Fructose + Melibiose  (cytosol)
   Genes: WP_028528982.1 or WP_028530070.1

Alternate Carbon source
1. Raffinose hydrolase (RAFHpp), EC 3.2.1.26
   H2O + Raffinose => D-Fructose + Melibiose  (periplasm)
   Genes: WP_028528982.1

Secondary transporters
1. D sorbitol transport in via proton symport (SBTt2)
   H+ [extracellular space] + D-Sorbitol [extracellular space] => H+ [cytosol] + D-Sorbitol [cytosol]
   Genes: WP_028530355.1

Glycogen and sucrose metabolism
1. Sucrose-phosphate phosphatase (SPP), EC 3.1.3.24
   H2O + Sucrose 6-phosphate => Phosphate + Sucrose  (cytosol)

Alanine, aspartate and glutamate metabolism
1. Serine-pyruvate aminotransferase (SPTc), EC 2.6.1.51
   Pyruvate + L-Serine <=> L-Alanine + Hydroxypyruvate  (cytosol)
   Genes: WP_028528366.1

Oxidoreduction of electron transfer metabolites
1. Succinyl-coA reductase (NADPH) (SSCOARy), EC 1.2.1.76
   H+ + NADPH + Succinyl-CoA <=> CoA + NADP+ + Succinic semialdehyde  (cytosol)
   Genes: WP_028527568.1

Lipopolysaccharide biosynthesis
1. DTDP-4-dehydrorhamnose reductase (TDPDRRr), EC 1.1.1.133
   DTDP-L-rhamnose + NADP+ <=> DTDP-4-dehydro-6-deoxy-L-mannose + H+ + NADPH  (cytosol)
   Genes: WP_028528219.1